One subsystem of NdisplodereJUm2807 (maureencarey/paradigm), a genome-scale metabolic model of an organism or community that the file does not name: 101 reactions and 15 genes.
The model file names no subsystems; reactions are grouped by the subsystem or pathway that their identifiers have in BiGG, VMH, KEGG or MetaCyc, so a group may be only a fragment of its pathway.

reaction | equation | compartment | EC | gene rule | PMID
L-carnitine transport via ABC system | ATP [cytosol] + L-Carnitine [extracellular space] + H2O [cytosol] => ADP [cytosol] + L-Carnitine [cytosol] + H+ [cytosol] + Phosphate [cytosol] | several | - | NEDG_01450-t36_1-p1 | -
Cadminum transport out via antiport | Cadmium [cytosol] + H+ [extracellular space] + Potassium [extracellular space] => Cadmium [extracellular space] + H+ [cytosol] + Potassium [cytosol] | several | - | NEDG_00806-t36_1-p1 | -
Crotonobetaine transport in via ABC system | ATP [cytosol] + Crotonobetaine [extracellular space] + H2O [cytosol] => ADP [cytosol] + Crotonobetaine [cytosol] + H+ [cytosol] + Phosphate [cytosol] | several | - | NEDG_01450-t36_1-p1 | -
Proline betaine transport in via ABC system | ATP [cytosol] + H2O [cytosol] + Proline betaine [extracellular space] => ADP [cytosol] + H+ [cytosol] + Phosphate [cytosol] + Proline betaine [cytosol] | several | 3.6.3.32 | NEDG_01450-t36_1-p1 | -
Spermidine transport via ABC system | ATP [cytosol] + H2O [cytosol] + Spermidine [extracellular space] => ADP [cytosol] + H+ [cytosol] + Phosphate [cytosol] + Spermidine [cytosol] | several | 3.6.3.31 | NEDG_00513-t36_1-p1 | -
Iron (III) transport via ABC system | ATP [cytosol] + Iron (Fe3+) [extracellular space] + H2O [cytosol] => ADP [cytosol] + Iron (Fe3+) [cytosol] + H+ [cytosol] + Phosphate [cytosol] | several | 3.6.3.30 | NEDG_00513-t36_1-p1 | -
Putrescine transport via ABC system | ATP [cytosol] + H2O [cytosol] + Putrescine [extracellular space] => ADP [cytosol] + H+ [cytosol] + Phosphate [cytosol] + Putrescine [cytosol] | several | 3.6.3.31 | NEDG_00513-t36_1-p1 | -
Na+/K+ Exchanging ATPase | ATP [cytosol] + H2O [cytosol] + Potassium [extracellular space] + Sodium [cytosol] => ADP [cytosol] + H+ [cytosol] + Potassium [cytosol] + Sodium [extracellular space] + Phosphate [cytosol] | several | 3.6.3.9 | NEDG_01257-t36_1-p1 | -
Inositol transport in via ABC transport | ATP [cytosol] + H2O [cytosol] + Myo-Inositol [extracellular space] => ADP [cytosol] + H+ [cytosol] + Myo-Inositol [cytosol] + Phosphate [cytosol] | several | - | NEDG_01660-t36_1-p1 | -
Arsenobetaine transport in via ABC system | ARSENOBETAINE C5H11AsO2 [extracellular space] + ATP [cytosol] + H2O [cytosol] => ADP [cytosol] + ARSENOBETAINE C5H11AsO2 [cytosol] + H+ [cytosol] + Phosphate [cytosol] | several | - | NEDG_01450-t36_1-p1 | -
Calcium efflux  via ABC system | ATP [cytosol] + Calcium [cytosol] + H2O [cytosol] => ADP [cytosol] + Calcium [extracellular space] + H+ [cytosol] + Phosphate [cytosol] | several | 3.6.3.8 | NEDG_01257-t36_1-p1 | -
Cobalamin uptake in via ABC transport | ATP [cytosol] + Cob II alamin C62H88CoN13O14P [extracellular space] + H2O [cytosol] => ADP [cytosol] + Cob II alamin C62H88CoN13O14P [cytosol] + H+ [cytosol] + Phosphate [cytosol] | several | - | NEDG_01660-t36_1-p1 | -
Gamma butyrobetaine transport in via ABC system | ATP [cytosol] + Gamma-butyrobetaine [extracellular space] + H2O [cytosol] => ADP [cytosol] + Gamma-butyrobetaine [cytosol] + H+ [cytosol] + Phosphate [cytosol] | several | - | NEDG_01450-t36_1-p1 | -
Choline transport via ABC system | ATP [cytosol] + Choline [extracellular space] + H2O [cytosol] => ADP [cytosol] + Choline [cytosol] + H+ [cytosol] + Phosphate [cytosol] | several | - | NEDG_01450-t36_1-p1 | -
Cobalt transport via ABC system | ATP [cytosol] + Co2+ [extracellular space] + H2O [cytosol] => ADP [cytosol] + Co2+ [cytosol] + H+ [cytosol] + Phosphate [cytosol] | several | - | NEDG_00513-t36_1-p1 or NEDG_01660-t36_1-p1 | -
Iron  III  dicitrate transport via ABC system | ATP [cytosol] + 2 Citrate [extracellular space] + Iron (Fe3+) [extracellular space] + H2O [cytosol] => ADP [cytosol] + 2 Citrate [cytosol] + Iron (Fe3+) [cytosol] + H+ [cytosol] + Phosphate [cytosol] | several | - | NEDG_01660-t36_1-p1 | -
L-glutamine transport via ABC system | ATP [cytosol] + L-Glutamine [extracellular space] + H2O [cytosol] => ADP [cytosol] + L-Glutamine [cytosol] + H+ [cytosol] + Phosphate [cytosol] | several | 3.6.3.21 | NEDG_01450-t36_1-p1 | -
Ecotine transport in via ABC system | ATP [cytosol] + Ectoine [extracellular space] + H2O [cytosol] => ADP [cytosol] + Ectoine [cytosol] + H+ [cytosol] + Phosphate [cytosol] | several | - | NEDG_01450-t36_1-p1 | -
Iron (II) transport via ABC system | ATP [cytosol] + Fe2+ [extracellular space] + H2O [cytosol] => ADP [cytosol] + Fe2+ [cytosol] + H+ [cytosol] + Phosphate [cytosol] | several | - | NEDG_00377-t36_1-p1 or NEDG_01547-t36_1-p1 | -
Glycine betaine transport via ABC system | ATP [cytosol] + Glycine betaine [extracellular space] + H2O [cytosol] => ADP [cytosol] + Glycine betaine [cytosol] + H+ [cytosol] + Phosphate [cytosol] | several | - | NEDG_01450-t36_1-p1 | -
Magnesium transport via ABC system | ATP [cytosol] + H2O [cytosol] + Magnesium [extracellular space] => ADP [cytosol] + H+ [cytosol] + Magnesium [cytosol] + Phosphate [cytosol] | several | 3.6.3.2 | NEDG_01257-t36_1-p1 | -
Manganese transport via ABC system | ATP [cytosol] + H2O [cytosol] + Manganese [extracellular space] => ADP [cytosol] + H+ [cytosol] + Manganese [cytosol] + Phosphate [cytosol] | several | 3.6.3.35 | NEDG_01450-t36_1-p1 or NEDG_01660-t36_1-p1 or NEDG_02140-t36_1-p1 | -
H+-exporting ATPase | ATP [cytosol] + H2O [cytosol] + H+ [cytosol] => ADP [cytosol] + 2 H+ [extracellular space] + Phosphate [cytosol] | several | 3.6.3.6 | (NEDG_00297-t36_1-p1 and NEDG_01333-t36_1-p1) or NEDG_01333-t36_1-p1 | -
Choline sulfate transport in via ABC system | ATP [cytosol] + Choline sulfate [extracellular space] + H2O [cytosol] => ADP [cytosol] + Choline sulfate [cytosol] + H+ [cytosol] + Phosphate [cytosol] | several | - | NEDG_01450-t36_1-p1 | -
L-leucine transport via ABC system | ATP [cytosol] + H2O [cytosol] + L-Leucine [extracellular space] => ADP [cytosol] + H+ [cytosol] + L-Leucine [cytosol] + Phosphate [cytosol] | several | - | - | -
D-glucose transport via ABC system | ATP [cytosol] + D-Glucose [extracellular space] + H2O [cytosol] => ADP [cytosol] + D-Glucose [cytosol] + H+ [cytosol] + Phosphate [cytosol] | several | 3.6.3.17 | - | -
L aspartate reversible transport via proton symport | L-Aspartate [extracellular space] + H+ [extracellular space] => L-Aspartate [cytosol] + H+ [cytosol] | several | - | - | -
Potassium ABC transporter | ATP [cytosol] + H2O [cytosol] + Potassium [extracellular space] => ADP [cytosol] + H+ [cytosol] + Potassium [cytosol] + Phosphate [cytosol] | several | 3.6.3.10, 3.6.3.12 | - | -
Pyrophosphate energized proton pump | H2O [cytosol] + Diphosphate [cytosol] => H+ [extracellular space] + 2 Phosphate [cytosol] | several | 3.6.1.1 | - | -
L-glutamate transport via ABC system | ATP [cytosol] + L-Glutamate [extracellular space] + H2O [cytosol] => ADP [cytosol] + L-Glutamate [cytosol] + H+ [cytosol] + Phosphate [cytosol] | several | 3.6.3.21 | - | -
Nickel transport via ABC system | ATP [cytosol] + H2O [cytosol] + Nickel [extracellular space] => ADP [cytosol] + H+ [cytosol] + Nickel [cytosol] + Phosphate [cytosol] | several | 3.6.3.24 | - | -
L-aspartate transport via ABC system | L-Aspartate [extracellular space] + ATP [cytosol] + H2O [cytosol] => ADP [cytosol] + L-Aspartate [cytosol] + H+ [cytosol] + Phosphate [cytosol] | several | 3.6.3.21 | - | -
Sn-Glycerol 3-phosphate transport via ABC system | ATP [cytosol] + Glycerol 3-phosphate [extracellular space] + H2O [cytosol] => ADP [cytosol] + Glycerol 3-phosphate [cytosol] + H+ [cytosol] + Phosphate [cytosol] | several | 3.6.3.20 | - | -
ATP synthase three protons for one ATP | ADP [cytosol] + 3 H+ [extracellular space] + Phosphate [cytosol] => ATP [cytosol] + H2O [cytosol] + 2 H+ [cytosol] | several | - | - | -
L-isoleucine transport via ABC system | ATP [cytosol] + H2O [cytosol] + L-Isoleucine [extracellular space] => ADP [cytosol] + H+ [cytosol] + L-Isoleucine [cytosol] + Phosphate [cytosol] | several | - | - | -
L glutamate transport via proton symport  reversible | L-Glutamate [extracellular space] + H+ [extracellular space] => L-Glutamate [cytosol] + H+ [cytosol] | several | - | - | -
L-valine transport via ABC system | ATP [cytosol] + H2O [cytosol] + L-Valine [extracellular space] => ADP [cytosol] + H+ [cytosol] + Phosphate [cytosol] + L-Valine [cytosol] | several | - | - | -
Molybdate transport via ABC system | ATP [cytosol] + H2O [cytosol] + Molybdate [extracellular space] => ADP [cytosol] + H+ [cytosol] + Molybdate [cytosol] + Phosphate [cytosol] | several | 3.6.3.29 | - | -
Thiosulfate transport via ABC system | ATP [cytosol] + H2O [cytosol] + Thiosulfate [extracellular space] => ADP [cytosol] + H+ [cytosol] + Phosphate [cytosol] + Thiosulfate [cytosol] | several | 3.6.3.25 | - | -
Manganese transport in via proton symport | H+ [extracellular space] + Manganese [extracellular space] => H+ [cytosol] + Manganese [cytosol] | several | - | - | -
Sulfate transport via ABC system | ATP [cytosol] + H2O [cytosol] + Sulfate [extracellular space] => ADP [cytosol] + H+ [cytosol] + Phosphate [cytosol] + Sulfate [cytosol] | several | 3.6.3.25 | - | -
Phosphatidylglycerol transport via ABC system (n-C14:1, periplasm) | ATP [cytosol] + H2O [cytosol] + Phosphatidylglycerol (ditetradec-7-enoyl, n-C14:1) [cytosol] => ADP [cytosol] + H+ [cytosol] + Phosphatidylglycerol (ditetradec-7-enoyl, n-C14:1) [extracellular space] + Phosphate [cytosol] | several | - | NEDG_00284-t36_1-p1 | -
Phosphatidylglycerol transport via ABC system (n-C18:0, periplasm) | ATP [cytosol] + H2O [cytosol] + Phosphatidylglycerol (dioctadecanoyl, n-C18:0) [cytosol] => ADP [cytosol] + H+ [cytosol] + Phosphatidylglycerol (dioctadecanoyl, n-C18:0) [extracellular space] + Phosphate [cytosol] | several | - | NEDG_00284-t36_1-p1 | -
Phosphatidylglycerophosphate transport via ABC system (n-C14:0, periplasm) | ATP [cytosol] + H2O [cytosol] + Phosphatidylglycerophosphate (ditetradecanoyl, n-C14:0) [cytosol] => ADP [cytosol] + H+ [cytosol] + Phosphatidylglycerophosphate (ditetradecanoyl, n-C14:0) [extracellular space] + Phosphate [cytosol] | several | - | NEDG_00284-t36_1-p1 | -
Core oligosaccharide lipid A transport via ABC system (periplasm) | ATP [cytosol] + Core oligosaccharide lipid A [cytosol] + H2O [cytosol] => ADP [cytosol] + Core oligosaccharide lipid A [extracellular space] + H+ [cytosol] + Phosphate [cytosol] | several | - | NEDG_00284-t36_1-p1 | -
Sn-glycerol-3-phosphoethanolamine transport via ABC system (periplasm) | ATP [cytosol] + Sn-Glycero-3-phospho-1-inositol [extracellular space] + H2O [cytosol] => ADP [cytosol] + Sn-Glycero-3-phospho-1-inositol [cytosol] + H+ [cytosol] + Phosphate [cytosol] | several | - | NEDG_01660-t36_1-p1 | -
Sn-glycerol-3-phosphoserine transport via ABC system (periplasm) | ATP [cytosol] + Glycerophosphoserine [extracellular space] + H2O [cytosol] => ADP [cytosol] + Glycerophosphoserine [cytosol] + H+ [cytosol] + Phosphate [cytosol] | several | - | NEDG_01660-t36_1-p1 | -
Sn-glycerol-3-phosphocholine transport via ABC system (periplasm) | ATP [cytosol] + Sn-Glycero-3-phosphocholine [extracellular space] + H2O [cytosol] => ADP [cytosol] + Sn-Glycero-3-phosphocholine [cytosol] + H+ [cytosol] + Phosphate [cytosol] | several | - | NEDG_01660-t36_1-p1 | -
Sn-glycerol-3-phosphoglycerol transport via ABC system (periplasm) | ATP [cytosol] + Glycerophosphoglycerol [extracellular space] + H2O [cytosol] => ADP [cytosol] + Glycerophosphoglycerol [cytosol] + H+ [cytosol] + Phosphate [cytosol] | several | - | NEDG_01660-t36_1-p1 | -
Tungstate transport via ABC system (periplasm) | ATP [cytosol] + H2O [cytosol] + Tungstate [extracellular space] => ADP [cytosol] + H+ [cytosol] + Phosphate [cytosol] + Tungstate [cytosol] | several | - | NEDG_00990-t36_1-p1 | -
Phosphatidate transport via ABC system (n-C16:1, periplasm) | ATP [cytosol] + H2O [cytosol] + 1,2-dihexadec-9-enoyl-sn-glycerol 3-phosphate [cytosol] => ADP [cytosol] + H+ [cytosol] + 1,2-dihexadec-9-enoyl-sn-glycerol 3-phosphate [extracellular space] + Phosphate [cytosol] | several | - | NEDG_00284-t36_1-p1 | -
Fatty-acid-CoA ligase (tetradecanoate transport via vectoral Co-A coupling) | ATP [cytosol] + Coenzyme A [cytosol] + H+ [extracellular space] + Tetradecanoate (n-C14:0) [extracellular space] => AMP [cytosol] + H+ [cytosol] + Diphosphate [cytosol] + Tetradecanoyl-CoA (n-C14:0CoA) [cytosol] | several | - | NEDG_00937-t36_1-p1 | -
Phosphatidylethanolamine transport via ABC system (n-C14:1, periplasm) | ATP [cytosol] + H2O [cytosol] + Phosphatidylethanolamine (ditetradec-7-enoyl, n-C14:1) [cytosol] => ADP [cytosol] + H+ [cytosol] + Phosphatidylethanolamine (ditetradec-7-enoyl, n-C14:1) [extracellular space] + Phosphate [cytosol] | several | - | NEDG_00284-t36_1-p1 | -
Fatty-acid-CoA ligase (tetradecenoate transport via vectoral Co-A coupling) | ATP [cytosol] + Coenzyme A [cytosol] + H+ [extracellular space] + Tetradecenoate (n-C14:1) [extracellular space] => AMP [cytosol] + H+ [cytosol] + Diphosphate [cytosol] + Tetradecenoyl-CoA (n-C14:1CoA) [cytosol] | several | - | NEDG_00937-t36_1-p1 | -
Fatty-acid-CoA ligase (hexadecanoate transport via vectoral Co-A coupling) | ATP [cytosol] + Coenzyme A [cytosol] + H+ [extracellular space] + Hexadecanoate (n-C16:0) [extracellular space] => AMP [cytosol] + H+ [cytosol] + Palmitoyl-CoA (n-C16:0CoA) [cytosol] + Diphosphate [cytosol] | several | - | NEDG_00937-t36_1-p1 | -
Fatty-acid-CoA ligase (octadecenoate transport via vectoral Co-A coupling) | ATP [cytosol] + Coenzyme A [cytosol] + H+ [extracellular space] + Octadecenoate (n-C18:1) [extracellular space] => AMP [cytosol] + H+ [cytosol] + Octadecenoyl-CoA (n-C18:1CoA) [cytosol] + Diphosphate [cytosol] | several | - | NEDG_00937-t36_1-p1 | -
Phosphatidylglycerol transport via ABC system (n-C16:1, periplasm) | ATP [cytosol] + H2O [cytosol] + Phosphatidylglycerol (dihexadec-9-enoyl, n-C16:1) [cytosol] => ADP [cytosol] + H+ [cytosol] + Phosphatidylglycerol (dihexadec-9-enoyl, n-C16:1) [extracellular space] + Phosphate [cytosol] | several | - | NEDG_00284-t36_1-p1 | -
Fatty-acid-CoA ligase (hexanoate transport via vectoral Co-A coupling) | ATP [cytosol] + Coenzyme A [cytosol] + H+ [extracellular space] + Hexanoate (n-C6:0) [extracellular space] => AMP [cytosol] + H+ [cytosol] + Hexanoyl-CoA (n-C6:0CoA) [cytosol] + Diphosphate [cytosol] | several | - | NEDG_00937-t36_1-p1 | -
Phosphatidylglycerophosphate transport via ABC system (n-C16:0, periplasm) | ATP [cytosol] + H2O [cytosol] + Phosphatidylglycerophosphate (dihexadecanoyl, n-C16:0) [cytosol] => ADP [cytosol] + H+ [cytosol] + Phosphatidylglycerophosphate (dihexadecanoyl, n-C16:0) [extracellular space] + Phosphate [cytosol] | several | - | NEDG_00284-t36_1-p1 | -
Phosphatidylglycerophosphate transport via ABC system (n-C18:1, periplasm) | ATP [cytosol] + H2O [cytosol] + Phosphatidylglycerophosphate (dioctadec-11-enoyl, n-C18:1) [cytosol] => ADP [cytosol] + H+ [cytosol] + Phosphatidylglycerophosphate (dioctadec-11-enoyl, n-C18:1) [extracellular space] + Phosphate [cytosol] | several | - | NEDG_00284-t36_1-p1 | -
Sn-Glycerol 2-phosphate transport via ABC system (periplasm) | ATP [cytosol] + Glycerol 2-phosphate [extracellular space] + H2O [cytosol] => ADP [cytosol] + Glycerol 2-phosphate [cytosol] + H+ [cytosol] + Phosphate [cytosol] | several | - | NEDG_01660-t36_1-p1 | -
Fatty-acid-CoA ligase (decanoate transport via vectoral Co-A coupling) | ATP [cytosol] + Coenzyme A [cytosol] + Decanoate (n-C10:0) [extracellular space] + H+ [extracellular space] => AMP [cytosol] + Decanoyl-CoA (n-C10:0CoA) [cytosol] + H+ [cytosol] + Diphosphate [cytosol] | several | - | NEDG_00937-t36_1-p1 | -
Lipid (cold) A transport via ABC system (periplasm) | ATP [cytosol] + H2O [cytosol] + Cold adapted KDO(2)-lipid (A) [cytosol] => ADP [cytosol] + H+ [cytosol] + Cold adapted KDO(2)-lipid (A) [extracellular space] + Phosphate [cytosol] | several | - | NEDG_00284-t36_1-p1 | -
Fatty-acid-CoA ligase (hexadecenoate transport via vectoral Co-A coupling) | ATP [cytosol] + Coenzyme A [cytosol] + H+ [extracellular space] + Hexadecenoate (n-C16:1) [extracellular space] => AMP [cytosol] + H+ [cytosol] + Hexadecenoyl-CoA (n-C16:1CoA) [cytosol] + Diphosphate [cytosol] | several | - | NEDG_00937-t36_1-p1 | -
Lipid A transport via ABC system (periplasm) | ATP [cytosol] + H2O [cytosol] + KDO(2)-lipid (A) [cytosol] => ADP [cytosol] + H+ [cytosol] + KDO(2)-lipid (A) [extracellular space] + Phosphate [cytosol] | several | - | NEDG_00284-t36_1-p1 | -
Fatty-acid-CoA ligase (octadecanoate transport via vectoral Co-A coupling) | ATP [cytosol] + Coenzyme A [cytosol] + H+ [extracellular space] + Octadecanoate (n-C18:0) [extracellular space] => AMP [cytosol] + H+ [cytosol] + Diphosphate [cytosol] + Stearoyl-CoA (n-C18:0CoA) [cytosol] | several | - | NEDG_00937-t36_1-p1 | -
Chromate transport via ABC system (periplasm) | ATP [cytosol] + Chromate [extracellular space] + H2O [cytosol] => ADP [cytosol] + Chromate [cytosol] + H+ [cytosol] + Phosphate [cytosol] | several | - | NEDG_00990-t36_1-p1 | -
Iron (III) transport via ABC system (GTP) (periplasm) | Iron (Fe3+) [extracellular space] + GTP [cytosol] + H2O [cytosol] => Iron (Fe3+) [cytosol] + GDP [cytosol] + H+ [cytosol] + Phosphate [cytosol] | several | - | NEDG_01026-t36_1-p1 | -
Fatty-acid-CoA ligase (dodecanoate transport via vectoral Co-A coupling) | ATP [cytosol] + Coenzyme A [cytosol] + Dodecanoate (n-C12:0) [extracellular space] + H+ [extracellular space] => AMP [cytosol] + Dodecanoyl-CoA (n-C12:0CoA) [cytosol] + H+ [cytosol] + Diphosphate [cytosol] | several | - | NEDG_00937-t36_1-p1 | -
Phosphatidate transport via ABC system (n-C14:1, periplasm) | ATP [cytosol] + H2O [cytosol] + 1,2-ditetradec-7-enoyl-sn-glycerol 3-phosphate [cytosol] => ADP [cytosol] + H+ [cytosol] + 1,2-ditetradec-7-enoyl-sn-glycerol 3-phosphate [extracellular space] + Phosphate [cytosol] | several | - | NEDG_00284-t36_1-p1 | -
Fatty-acid-CoA ligase (octanoate transport via vectoral Co-A coupling) | ATP [cytosol] + Coenzyme A [cytosol] + H+ [extracellular space] + Octanoate (n-C8:0) [extracellular space] => AMP [cytosol] + H+ [cytosol] + Octanoyl-CoA (n-C8:0CoA) [cytosol] + Diphosphate [cytosol] | several | - | NEDG_00937-t36_1-p1 | -
Phosphatidate transport via ABC system (n-C14:0, periplasm) | ATP [cytosol] + H2O [cytosol] + 1,2-ditetradecanoyl-sn-glycerol 3-phosphate [cytosol] => ADP [cytosol] + H+ [cytosol] + 1,2-ditetradecanoyl-sn-glycerol 3-phosphate [extracellular space] + Phosphate [cytosol] | several | - | NEDG_00284-t36_1-p1 | -
Phosphatidate transport via ABC system (n-C16:0, periplasm) | ATP [cytosol] + H2O [cytosol] + 1,2-dihexadecanoyl-sn-glycerol 3-phosphate [cytosol] => ADP [cytosol] + H+ [cytosol] + 1,2-dihexadecanoyl-sn-glycerol 3-phosphate [extracellular space] + Phosphate [cytosol] | several | - | NEDG_00284-t36_1-p1 | -
Glucosylglycerol ABC transporter (periplasm) | ATP [cytosol] + 2-(beta-D-Glucosyl)-sn-glycerol [extracellular space] + H2O [cytosol] => ADP [cytosol] + 2-(beta-D-Glucosyl)-sn-glycerol [cytosol] + H+ [cytosol] + Phosphate [cytosol] | several | - | NEDG_01660-t36_1-p1 | -
Phosphatidylethanolamine transport via ABC system (n-C14:0, periplasm) | ATP [cytosol] + H2O [cytosol] + Phosphatidylethanolamine (ditetradecanoyl, n-C14:0) [cytosol] => ADP [cytosol] + H+ [cytosol] + Phosphatidylethanolamine (ditetradecanoyl, n-C14:0) [extracellular space] + Phosphate [cytosol] | several | - | NEDG_00284-t36_1-p1 | -
Phosphatidylethanolamine transport via ABC system (n-C16:0, periplasm) | ATP [cytosol] + H2O [cytosol] + Phosphatidylethanolamine (dihexadecanoyl, n-C16:0) [cytosol] => ADP [cytosol] + H+ [cytosol] + Phosphatidylethanolamine (dihexadecanoyl, n-C16:0) [extracellular space] + Phosphate [cytosol] | several | - | NEDG_00284-t36_1-p1 | -
Phosphatidylethanolamine transport via ABC system (n-C16:1, periplasm) | ATP [cytosol] + H2O [cytosol] + Phosphatidylethanolamine (dihexadec-9enoyl, n-C16:1) [cytosol] => ADP [cytosol] + H+ [cytosol] + Phosphatidylethanolamine (dihexadec-9enoyl, n-C16:1) [extracellular space] + Phosphate [cytosol] | several | - | NEDG_00284-t36_1-p1 | -
Phosphatidylglycerol transport via ABC system (n-C16:0, periplasm) | ATP [cytosol] + H2O [cytosol] + Phosphatidylglycerol (dihexadecanoyl, n-C16:0) [cytosol] => ADP [cytosol] + H+ [cytosol] + Phosphatidylglycerol (dihexadecanoyl, n-C16:0) [extracellular space] + Phosphate [cytosol] | several | - | NEDG_00284-t36_1-p1 | -
Phosphatidylglycerol transport via ABC system (n-C12:0, periplasm) | ATP [cytosol] + H2O [cytosol] + Phosphatidylglycerol (didodecanoyl, n-C12:0) [cytosol] => ADP [cytosol] + H+ [cytosol] + Phosphatidylglycerol (didodecanoyl, n-C12:0) [extracellular space] + Phosphate [cytosol] | several | - | NEDG_00284-t36_1-p1 | -
Phosphatidylglycerophosphate transport via ABC system (n-C12:0, periplasm) | ATP [cytosol] + H2O [cytosol] + Phosphatidylglycerophosphate (didodecanoyl, n-C12:0) [cytosol] => ADP [cytosol] + H+ [cytosol] + Phosphatidylglycerophosphate (didodecanoyl, n-C12:0) [extracellular space] + Phosphate [cytosol] | several | - | NEDG_00284-t36_1-p1 | -
Phosphatidylglycerol transport via ABC system (n-C14:0, periplasm) | ATP [cytosol] + H2O [cytosol] + Phosphatidylglycerol (ditetradecanoyl, n-C14:0) [cytosol] => ADP [cytosol] + H+ [cytosol] + Phosphatidylglycerol (ditetradecanoyl, n-C14:0) [extracellular space] + Phosphate [cytosol] | several | - | NEDG_00284-t36_1-p1 | -
Phosphatidylglycerophosphate transport via ABC system (n-C14:1, periplasm) | ATP [cytosol] + H2O [cytosol] + Phosphatidylglycerophosphate (ditetradec-7-enoyl, n-C14:1) [cytosol] => ADP [cytosol] + H+ [cytosol] + Phosphatidylglycerophosphate (ditetradec-7-enoyl, n-C14:1) [extracellular space] + Phosphate [cytosol] | several | - | NEDG_00284-t36_1-p1 | -
Phosphatidylglycerol transport via ABC system (n-C18:1, periplasm) | ATP [cytosol] + H2O [cytosol] + Phosphatidylglycerol (dioctadec-11-enoyl, n-C18:1) [cytosol] => ADP [cytosol] + H+ [cytosol] + Phosphatidylglycerol (dioctadec-11-enoyl, n-C18:1) [extracellular space] + Phosphate [cytosol] | several | - | NEDG_00284-t36_1-p1 | -
Phosphatidylglycerophosphate transport via ABC system (n-C16:1, periplasm) | ATP [cytosol] + H2O [cytosol] + Phosphatidylglycerophosphate (dihexadec-9-enoyl, n-C16:1) [cytosol] => ADP [cytosol] + H+ [cytosol] + Phosphatidylglycerophosphate (dihexadec-9-enoyl, n-C16:1) [extracellular space] + Phosphate [cytosol] | several | - | NEDG_00284-t36_1-p1 | -
Sn-glycerol-3-phosphoethanolamine transport via ABC system (periplasm) | ATP [cytosol] + Sn-Glycero-3-phosphoethanolamine [extracellular space] + H2O [cytosol] => ADP [cytosol] + Sn-Glycero-3-phosphoethanolamine [cytosol] + H+ [cytosol] + Phosphate [cytosol] | several | - | NEDG_01660-t36_1-p1 | -
Phosphatidylglycerophosphate transport via ABC system (n-C18:0, periplasm) | ATP [cytosol] + H2O [cytosol] + Phosphatidylglycerophosphate (dioctadecanoyl, n-C18:0) [cytosol] => ADP [cytosol] + H+ [cytosol] + Phosphatidylglycerophosphate (dioctadecanoyl, n-C18:0) [extracellular space] + Phosphate [cytosol] | several | - | NEDG_00284-t36_1-p1 | -
KDO(2)-lipid IV A transport via ABC system (periplasm) | ATP [cytosol] + H2O [cytosol] + KDO(2)-lipid IV(A) [cytosol] => ADP [cytosol] + H+ [cytosol] + KDO(2)-lipid IV(A) [extracellular space] + Phosphate [cytosol] | several | - | NEDG_00284-t36_1-p1 | -
Phosphatidate transport via ABC system (n-C12:0, periplasm) | ATP [cytosol] + H2O [cytosol] + 1,2-didodecanoyl-sn-glycerol 3-phosphate [cytosol] => ADP [cytosol] + H+ [cytosol] + 1,2-didodecanoyl-sn-glycerol 3-phosphate [extracellular space] + Phosphate [cytosol] | several | - | NEDG_00284-t36_1-p1 | -
Phosphatidate transport via ABC system (n-C18:0, periplasm) | ATP [cytosol] + H2O [cytosol] + 1,2-dioctadecanoyl-sn-glycerol 3-phosphate [cytosol] => ADP [cytosol] + H+ [cytosol] + 1,2-dioctadecanoyl-sn-glycerol 3-phosphate [extracellular space] + Phosphate [cytosol] | several | - | NEDG_00284-t36_1-p1 | -
Phosphatidate transport via ABC system (n-C18:1, periplasm) | ATP [cytosol] + H2O [cytosol] + 1,2-dioctadec-11-enoyl-sn-glycerol 3-phosphate [cytosol] => ADP [cytosol] + H+ [cytosol] + 1,2-dioctadec-11-enoyl-sn-glycerol 3-phosphate [extracellular space] + Phosphate [cytosol] | several | - | NEDG_00284-t36_1-p1 | -
Sulfite transport via ABC system (periplasm) | ATP [cytosol] + H2O [cytosol] + Sulfite [extracellular space] => ADP [cytosol] + H+ [cytosol] + Phosphate [cytosol] + Sulfite [cytosol] | several | - | NEDG_00990-t36_1-p1 | -
Phosphatidylethanolamine transport via ABC system (n-C12:0, periplasm) | ATP [cytosol] + H2O [cytosol] + Phosphatidylethanolamine (didodecanoyl, n-C12:0) [cytosol] => ADP [cytosol] + H+ [cytosol] + Phosphatidylethanolamine (didodecanoyl, n-C12:0) [extracellular space] + Phosphate [cytosol] | several | - | NEDG_00284-t36_1-p1 | -
Phosphatidylethanolamine transport via ABC system (n-C18:0, periplasm) | ATP [cytosol] + H2O [cytosol] + Phosphatidylethanolamine (dioctadecanoyl, n-C18:0) [cytosol] => ADP [cytosol] + H+ [cytosol] + Phosphatidylethanolamine (dioctadecanoyl, n-C18:0) [extracellular space] + Phosphate [cytosol] | several | - | NEDG_00284-t36_1-p1 | -
Phosphatidylethanolamine transport via ABC system (n-C18:1, periplasm) | ATP [cytosol] + H2O [cytosol] + Phosphatidylethanolamine (dioctadec-11-enoyl, n-C18:1) [cytosol] => ADP [cytosol] + H+ [cytosol] + Phosphatidylethanolamine (dioctadec-11-enoyl, n-C18:1) [extracellular space] + Phosphate [cytosol] | several | - | NEDG_00284-t36_1-p1 | -
Protein_t | protein [cytosol] => protein [extracellular] | several | - | - | -
Acetoin transport via ABC system | R Acetoin [extracellular space] + ATP [cytosol] + H2O [cytosol] => R Acetoin [cytosol] + ADP [cytosol] + H+ [cytosol] + Phosphate [cytosol] | several | - | NEDG_01450-t36_1-p1 | -
Acetoin efflux  via ABC system | R Acetoin [cytosol] + ATP [cytosol] + H2O [cytosol] => R Acetoin [extracellular space] + ADP [cytosol] + H+ [cytosol] + Phosphate [cytosol] | several | - | NEDG_01450-t36_1-p1 | -
Copper export via ATPase | ATP [cytosol] + Copper [cytosol] + H2O [cytosol] => ADP [cytosol] + Copper [extracellular space] + H+ [cytosol] + Phosphate [cytosol] | several | 3.6.3.4 | NEDG_01633-t36_1-p1 | -
Copper transport via ABC system | ATP [cytosol] + Copper [extracellular space] + H2O [cytosol] => ADP [cytosol] + Copper [cytosol] + H+ [cytosol] + Phosphate [cytosol] | several | 3.6.3.4 | - | -
Zinc transport out via antiport | H+ [extracellular space] + Potassium [extracellular space] + Zinc [cytosol] => H+ [cytosol] + Potassium [cytosol] + Zinc [extracellular space] | several | - | NEDG_00806-t36_1-p1 | -
Zinc transport via ABC system | ATP [cytosol] + H2O [cytosol] + Zinc [extracellular space] => ADP [cytosol] + H+ [cytosol] + Phosphate [cytosol] + Zinc [cytosol] | several | 3.6.3.5 | NEDG_01660-t36_1-p1 or NEDG_02140-t36_1-p1 | -

Genes: NEDG_01450-t36_1-p1, NEDG_00806-t36_1-p1, NEDG_01633-t36_1-p1, NEDG_00513-t36_1-p1, NEDG_01257-t36_1-p1, NEDG_01660-t36_1-p1, NEDG_02140-t36_1-p1, NEDG_00377-t36_1-p1, NEDG_01547-t36_1-p1, NEDG_00297-t36_1-p1, NEDG_01333-t36_1-p1, NEDG_00284-t36_1-p1, NEDG_00990-t36_1-p1, NEDG_00937-t36_1-p1, NEDG_01026-t36_1-p1

Subsystem: Transport